One subsystem of modelSbo (franciscozorrilla/Chalmers-iGEM2018), a genome-scale metabolic model of an organism or community that the file does not name: 31 reactions and 19 genes.

- D-erythrose 4-phosphate + H2O + phosphoenolpyruvate => 7-phospho-2-dehydro-3-deoxy-D-arabino-heptonic acid + phosphate in the mitochondrion. 2-deoxy-D-arabino-heptulosonate 7-phosphate synthetase (EC 2.5.1.54), encoded by KQC44935.1 or KQC45645.1. Reaction included by getModelFromHomology
- D-erythrose 4-phosphate + H2O + phosphoenolpyruvate => 7-phospho-2-dehydro-3-deoxy-D-arabino-heptonic acid + phosphate in the cytoplasm. 3-deoxy-D-arabino-heptulosonate 7-phosphate synthetase (EC 2.5.1.54), encoded by KQC44935.1 or KQC45645.1. Reaction included by getModelFromHomology
- 7-phospho-2-dehydro-3-deoxy-D-arabino-heptonic acid => 3-dehydroquinate + phosphate in the cytoplasm. 3-dehydroquinate synthase (EC 1.1.1.25, 2.5.1.19, 2.7.1.71, 4.2.1.10, 4.2.3.4), encoded by KQC44845.1. Reaction included by getModelFromHomology
- 3-dehydroquinate => 3-dehydroshikimate + H2O in the cytoplasm. 3-dehydroquinate dehydratase (EC 1.1.1.25, 2.5.1.19, 2.7.1.71, 4.2.1.10, 4.2.3.4), encoded by KQC44845.1. Reaction included by getModelFromHomology
- 3-dehydroshikimate + H+ + NADPH => NADP(+) + shikimate in the cytoplasm. shikimate dehydrogenase (EC 1.1.1.25, 2.5.1.19, 2.7.1.71, 4.2.1.10, 4.2.3.4), encoded by KQC44845.1. Reaction included by getModelFromHomology
- NADP(+) + prephenate => 3-(4-hydroxyphenyl)pyruvate + carbon dioxide + NADPH in the cytoplasm. prephenate dehydrogenase (NADP) (EC 1.3.1.13), encoded by KQC45572.1. Reaction included by getModelFromHomology
- 3-(4-hydroxyphenyl)pyruvate + L-glutamate <=> 2-oxoglutarate + L-tyrosine in the cytoplasm. tyrosine transaminase (EC 2.6.1.39, 2.6.1.57), encoded by KQC44052.1. Reaction included by getModelFromHomology
- 2-oxoadipic acid + L-glutamate <=> 2-oxoglutarate + L-2-aminoadipate in the cytoplasm. 2-aminoadipate transaminase (EC 2.6.1.39, 2.6.1.57, 2.6.1.7), encoded by KQC43024.1 or KQC44052.1 or KQC44463.1. Reaction included by getModelFromHomology
- 2-oxoglutarate + L-aspartate <=> L-glutamate + oxaloacetate in the cytoplasm. aspartate transaminase (EC 2.6.1.1), encoded by KQC42154.1 or KQC42727.1. Reaction included by getModelFromHomology
- 3-(imidazol-4-yl)-2-oxopropyl dihydrogen phosphate + L-glutamate => 2-oxoglutarate + L-histidinol phosphate in the cytoplasm. histidinol-phosphate transaminase (EC 2.6.1.9), encoded by KQC43312.1. Reaction included by getModelFromHomology
- 2-oxoglutarate + erythro-4-hydroxy-L-glutamic acid => 4-hydroxy-2-oxoglutarate + L-glutamate in the cytoplasm. L-erythro-4-hydroxyglutamate:2-oxoglutarate aminotransferase (EC 2.6.1.1), encoded by KQC42154.1 or KQC42727.1. Reaction included by getModelFromHomology
- 2-oxoglutarate + L-phenylalanine <=> keto-phenylpyruvate + L-glutamate in the cytoplasm. phenylalanine transaminase (EC 2.6.1.39, 2.6.1.57), encoded by KQC44052.1. Reaction included by getModelFromHomology
- L-phenylalanine + pyruvate <=> keto-phenylpyruvate + L-alanine in the cytoplasm. phenylalanine transaminase (EC 2.6.1.57, 2.6.1.7), encoded by KQC43439.1. Reaction included by getModelFromHomology
- keto-phenylpyruvate + L-tryptophan => indole-3-pyruvate + L-phenylalanine in the cytoplasm. tryptophan transaminase (EC 2.6.1.57, 2.6.1.7), encoded by KQC43439.1. Reaction included by getModelFromHomology
- 3-(4-hydroxyphenyl)pyruvate + L-alanine <=> L-tyrosine + pyruvate in the cytoplasm. tyrosine transaminase (EC 2.6.1.57, 2.6.1.7), encoded by KQC43439.1. Reaction included by getModelFromHomology
- 2-oxoglutarate + L-tryptophan => indole-3-pyruvate + L-glutamate in the cytoplasm. tryptophan transaminase (EC 2.6.1.39, 2.6.1.57), encoded by KQC44052.1. Reaction included by getModelFromHomology
- ATP + shikimate => 3-phosphoshikimic acid + ADP + H+ in the cytoplasm. shikimate kinase (EC 1.1.1.25, 2.5.1.19, 2.7.1.71, 4.2.1.10, 4.2.3.4), encoded by KQC44845.1. Reaction included by getModelFromHomology
- 3-phosphoshikimic acid + phosphoenolpyruvate => 5-O-(1-carboxyvinyl)-3-phosphoshikimic acid + phosphate in the cytoplasm. 3-phosphoshikimate 1-carboxyvinyltransferase (EC 1.1.1.25, 2.5.1.19, 2.7.1.71, 4.2.1.10, 4.2.3.4), encoded by KQC44845.1. Reaction included by getModelFromHomology
- 5-O-(1-carboxyvinyl)-3-phosphoshikimic acid => chorismate + phosphate in the cytoplasm. chorismate synthase (EC 4.2.3.5), encoded by KQC44007.1. Reaction included by getModelFromHomology
- chorismate + L-glutamine => anthranilate + H+ + L-glutamate + pyruvate in the cytoplasm. anthranilate synthase (EC 4.1.3.27), encoded by KQC44405.1 and KQC42815.1. Reaction included by getModelFromHomology
- anthranilate + PRPP => diphosphate + N-(5-phospho-beta-D-ribosyl)anthranilate in the cytoplasm. anthranilate phosphoribosyltransferase (EC 2.4.2.18), encoded by KQC44644.1. Reaction included by getModelFromHomology
- N-(5-phospho-beta-D-ribosyl)anthranilate => 1-(2-carboxyphenylamino)-1-deoxy-D-ribulose 5-phosphate in the cytoplasm. phosphoribosylanthranilate isomerase (EC 5.3.1.24), encoded by KQC44959.1. Reaction included by getModelFromHomology
- 1-(2-carboxyphenylamino)-1-deoxy-D-ribulose 5-phosphate + H+ => 1-C-(indol-3-yl)glycerol 3-phosphate + carbon dioxide + H2O in the cytoplasm. indole-3-glycerol-phosphate synthase (EC 4.1.1.48, 4.1.3.27), encoded by KQC42815.1. Reaction included by getModelFromHomology
- 1-C-(indol-3-yl)glycerol 3-phosphate + L-serine => glyceraldehyde 3-phosphate + H2O + L-tryptophan in the cytoplasm. tryptophan synthase (indoleglycerol phosphate) (EC 4.2.1.20), encoded by KQC43903.1. Reaction included by getModelFromHomology
- chorismate => prephenate in the cytoplasm. chorismate mutase (EC 5.4.99.5), encoded by KQC40670.1. Reaction included by getModelFromHomology
- H+ + prephenate => carbon dioxide + H2O + keto-phenylpyruvate in the cytoplasm. prephenate dehydratase (EC 4.2.1.51), encoded by KQC41628.1. Reaction included by getModelFromHomology
- L-glutamate + oxaloacetate => 2-oxoglutarate + L-aspartate in the mitochondrion. aspartate transaminase (EC 2.6.1.1), encoded by KQC42154.1 or KQC42727.1. Reaction included by getModelFromHomology
- 2-oxoglutarate + erythro-4-hydroxy-L-glutamic acid => 4-hydroxy-2-oxoglutarate + L-glutamate in the mitochondrion. L-erythro-4-hydroxyglutamate:2-oxoglutarate aminotransferase (EC 2.6.1.1), encoded by KQC42154.1 or KQC42727.1. Reaction included by getModelFromHomology
- 2-oxoglutarate + L-aspartate <=> L-glutamate + oxaloacetate in the peroxisome. aspartate transaminase (EC 2.6.1.1), encoded by KQC42154.1 or KQC42727.1. Reaction included by getModelFromHomology
- 3-(4-hydroxyphenyl)pyruvate + L-glutamate => 2-oxoglutarate + L-tyrosine in the peroxisome. tyrosine transaminase (EC 2.6.1.1), encoded by KQC42154.1 or KQC42727.1. Reaction included by getModelFromHomology
- 2-oxoglutarate + erythro-4-hydroxy-L-glutamic acid => 4-hydroxy-2-oxoglutarate + L-glutamate in the peroxisome. L-erythro-4-hydroxyglutamate:2-oxoglutarate aminotransferase (EC 2.6.1.1), encoded by KQC42154.1 or KQC42727.1. Reaction included by getModelFromHomology

Subsystem: Phenylalanine, tyrosine and tryptophan biosynthesis